Aromatic Acid Breakdown in Roseomonas cervicalis ATCC 49957
Subsystem of EMBL GEMs Roseomonas cervicalis ATCC 49957, a genome-scale metabolic model of Roseomonas cervicalis ATCC 49957. It holds 3 reactions and 3 genes.
The model file names no subsystems; reactions are grouped by the subsystem or pathway that their identifiers have in BiGG, VMH, KEGG or MetaCyc, so a group may be only a fragment of its pathway.

reaction | equation | compartment | EC | gene rule | PMID
3HOXPACt2pp: HPA permease | H+ [periplasm] + 3 Hydroxyphenylacetic acid [periplasm] -> H+ [cytosol] + 3 Hydroxyphenylacetic acid [cytosol] | several | - | WP_007002017.1 | -
3HPAOX: HPA monooxygenase | H+ + NADH + O2 + 3 Hydroxyphenylacetic acid -> H2O + NAD+ + 3-4-Dihydroxyphenylacetate | cytosol | 1.14.14.9 | - | -
PACt1: Phenylacetic acid transport via outer membrane porin | Phenylacetic acid [extracellular space] <-> Phenylacetic acid [periplasm] | several | - | WP_007001966.1 or WP_007004940.1 | -

Genes: WP_007002017.1, WP_007001966.1, WP_007004940.1